A KEGG organism pathway
Organism: Xanthomonas hortorum (Prokaryotes > Bacteria > other Gammaproteobacteria > Xanthomonas)
Genes are placed on KEGG's reference pathway by orthology. The organism may not use every step.

[Reactions]
  3-Oxo-OPC8-CoA => OPC6-CoA. OPC6-CoA + Acetyl-CoA <=> CoA + 3-Oxo-OPC8-CoA (R07891, EC 2.3.1.16). Catalysed by acetyl-CoA acyltransferase: XJ27_03500.
  3-Oxo-OPC6-CoA => OPC4-CoA. OPC4-CoA + Acetyl-CoA <=> CoA + 3-Oxo-OPC6-CoA (R07895, EC 2.3.1.16). Catalysed by acetyl-CoA acyltransferase: XJ27_03500.
  3-Oxo-OPC4-CoA => (+)-7-Isojasmonic acid CoA. (+)-7-Isojasmonic acid CoA + Acetyl-CoA <=> CoA + 3-Oxo-OPC4-CoA (R07899, EC 2.3.1.16). Catalysed by acetyl-CoA acyltransferase: XJ27_03500.
  Phosphatidylcholine => (9Z,12Z,15Z)-Octadecatrienoic acid. Phosphatidylcholine + H2O <=> 1-Acyl-sn-glycero-3-phosphocholine + (9Z,12Z,15Z)-Octadecatrienoic acid (R07859, EC 3.1.1.4). Catalysed by phospholipase A1/A2: XJ27_07680.
  Phosphatidylcholine => (9Z,12Z,15Z)-Octadecatrienoic acid. Phosphatidylcholine + H2O <=> 2-Acyl-sn-glycero-3-phosphocholine + (9Z,12Z,15Z)-Octadecatrienoic acid (R07860, EC 3.1.1.32). Catalysed by phospholipase A1/A2: XJ27_07680.

This pathway is alpha-Linolenic acid metabolism - Xanthomonas hortorum.
KEGG pathway xhr00592
Class: Metabolism > Lipid metabolism
